One subsystem of sf301 (PaulineGHG/aucomana), a genome-scale metabolic model of an organism or community that the file does not name: 6 reactions and 5 genes.

1. NAD+ phosphohydrolase
   NAD+ + H2O → AMP + β-nicotinamide D-ribonucleotide + 2 H+  (cytosol)
   Genes: SF4068

2. Nicotinamide amidohydrolase
   nicotinamide + H2O → ammonium + nicotinate  (cytosol)
   Genes: SF1455

3. nicotinate phosphoribosyltransferase
   nicotinate + ATP + 5-phospho-α-D-ribose 1-diphosphate + H2O → β-nicotinate D-ribonucleotide + diphosphate + ADP + phosphate  (cytosol)
   Genes: SF0928

4. ATP:nicotinamide-nucleotide adenylyltransferase
   β-nicotinate D-ribonucleotide + ATP + H+ → nicotinate adenine dinucleotide + diphosphate  (cytosol)
   Genes: SF0642

5. NAD synthetase
   ATP + L-glutamine + nicotinate adenine dinucleotide + H2O → H+ + L-glutamate + AMP + diphosphate + NAD+  (cytosol)
   Genes: SF1486

6. NAD synthetase
   nicotinate adenine dinucleotide + ammonium + ATP → H+ + AMP + diphosphate + NAD+  (cytosol)
   Genes: SF1486

Subsystem: NAD salvage pathway I (PNC VI cycle)